ecModel_batch (SysBioChalmers/EnzymeConstrained_humanModels): Androgen metabolism
Organism: Homo sapiens
49 reactions and 14 genes.

- 5alpha-androstane-3,17-dione [cytosol] + H+ [cytosol] + NADH [cytosol] + 5.4466e-07 prot_P42330 [extracellular] -> androsterone [cytosol] + NAD+ [cytosol]. (No1), encoded by AKR1C3.
- androsterone [cytosol] + H+ [cytosol] + sulfate [cytosol] + 4.2867e-05 prot_P08842 [extracellular] -> androsterone sulfate [cytosol] + H2O [cytosol]. (reversible) (No1), encoded by STS.
- androsterone sulfate [cytosol] + H2O [cytosol] + 4.2867e-05 prot_P08842 [extracellular] -> androsterone [cytosol] + H+ [cytosol] + sulfate [cytosol]. (No1), encoded by STS.
- 5-alpha-dihydrotestosterone [cytosol] + H+ [cytosol] + sulfate [cytosol] + 4.2867e-05 prot_P08842 [extracellular] -> 5alpha-dihydrotestosterone-sulfate [cytosol] + H2O [cytosol]. (No1), encoded by STS.
- 5alpha-dihydrotestosterone-sulfate [cytosol] + H2O [cytosol] + 4.2867e-05 prot_P08842 [extracellular] -> 5-alpha-dihydrotestosterone [cytosol] + H+ [cytosol] + sulfate [cytosol]. (reversible) (No1), encoded by STS.
- 5alpha-androstane-3,17-dione [cytosol] + H+ [cytosol] + NADPH [cytosol] + 1.5518e-06 prot_P42330 [extracellular] -> androsterone [cytosol] + NADP+ [cytosol]. (No1), encoded by AKR1C3.
- H+ [cytosol] + NADPH [cytosol] + O2 [cytosol] + pregnenolone [cytosol] + 0.0003268 prot_P05093 [extracellular] -> 17alpha-hydroxypregnenolone [cytosol] + H2O [cytosol] + NADP+ [cytosol]. (No1), encoded by CYP17A1.
- 17alpha-hydroxypregnenolone [cytosol] + NADPH [cytosol] + O2 [cytosol] + 0.052411 prot_Q9BYV7 [extracellular] -> acetate [cytosol] + dehydroepiandrosterone [cytosol] + H2O [cytosol] + NADP+ [cytosol]. (No1), encoded by BCO2.
- dehydroepiandrosterone [cytosol] + NAD+ [cytosol] + 5.6805e-08 prot_P14060 [extracellular] -> 5-androstene-3,17-dione [cytosol] + H+ [cytosol] + NADH [cytosol]. (No1), encoded by HSD3B1.
- 5-androstene-3,17-dione [cytosol] + H+ [cytosol] + NAD+ [cytosol] + 2.0425e-05 prot_P14060 [extracellular] -> 4-androstene-3,17-dione [cytosol] + NADH [cytosol]. (No1), encoded by HSD3B1.
- 4-androstene-3,17-dione + H+ + NADPH -> pmet_HMR_1973 in the cytosol. (arm), encoded by HSD17B7 or HSD17B12 or AKR1C3 or HSD17B11 or HSD17B8.
- 0.00038052 prot_P56937 [extracellular] + pmet_HMR_1973 [cytosol] -> NADP+ [cytosol] + testosterone [cytosol]. (No1), encoded by HSD17B7.
- H+ + NADPH + testosterone -> pmet_HMR_1976 in the cytosol. (arm), encoded by SRD5A3 or SRD5A1 or SRD5A2.
- 5.6632e-07 prot_Q9H8P0 [extracellular] + pmet_HMR_1976 [cytosol] -> 5-alpha-dihydrotestosterone [cytosol] + NADP+ [cytosol]. (No1), encoded by SRD5A3.
- 5.6632e-07 prot_P18405 [extracellular] + pmet_HMR_1976 [cytosol] -> 5-alpha-dihydrotestosterone [cytosol] + NADP+ [cytosol]. (No2), encoded by SRD5A1.
- 5.6632e-07 prot_P31213 [extracellular] + pmet_HMR_1976 [cytosol] -> 5-alpha-dihydrotestosterone [cytosol] + NADP+ [cytosol]. (No3), encoded by SRD5A2.
- 4.7893e-05 prot_Q53GQ0 [extracellular] + pmet_HMR_1973 [cytosol] -> NADP+ [cytosol] + testosterone [cytosol]. (No2), encoded by HSD17B12.
- 0.0036075 prot_P42330 [extracellular] + pmet_HMR_1973 [cytosol] -> NADP+ [cytosol] + testosterone [cytosol]. (No3), encoded by AKR1C3.
- 4.7893e-05 prot_Q8NBQ5 [extracellular] + pmet_HMR_1973 [cytosol] -> NADP+ [cytosol] + testosterone [cytosol]. (No4), encoded by HSD17B11.
- 4.7893e-05 prot_Q92506 [extracellular] + pmet_HMR_1973 [cytosol] -> NADP+ [cytosol] + testosterone [cytosol]. (No5), encoded by HSD17B8.
- dehydroepiandrosterone [cytosol] + PAPS [cytosol] + 0.00053419 prot_P49888 [extracellular] -> dehydroepiandrosterone sulfate [cytosol] + H+ [cytosol] + PAP [cytosol]. (No1), encoded by SULT1E1.
- 17alpha-hydroxypregnenolone [cytosol] + NAD+ [cytosol] + 0.0023148 prot_P14060 [extracellular] -> H+ [cytosol] + NADH [cytosol] + pregn-5-ene-3,20-dione-17-ol [cytosol]. (No1), encoded by HSD3B1.
- pregn-5-ene-3,20-dione-17-ol [cytosol] + 5.6805e-08 prot_P14060 [extracellular] -> 17alpha-hydroxyprogesterone [cytosol]. (No1), encoded by HSD3B1.
- PAPS [cytosol] + pregnenolone [cytosol] + 0.021368 prot_O00204 [extracellular] -> H+ [cytosol] + PAP [cytosol] + pregnenolone sulfate [cytosol]. (No1), encoded by SULT2B1.
- H2O [cytosol] + pregnenolone sulfate [cytosol] + 4.2867e-05 prot_P08842 [extracellular] -> H+ [cytosol] + pregnenolone [cytosol] + sulfate [cytosol]. (No1), encoded by STS.
- 17alpha-hydroxypregnenolone [endoplasmic reticulum] + NADPH [endoplasmic reticulum] + O2 [endoplasmic reticulum] + 0.052411 prot_Q9BYV7 [extracellular] -> acetate [endoplasmic reticulum] + dehydroepiandrosterone [endoplasmic reticulum] + H2O [endoplasmic reticulum] + NADP+ [endoplasmic reticulum]. (No1), encoded by BCO2.
- acetate [endoplasmic reticulum] + dehydroepiandrosterone [endoplasmic reticulum] + H2O [endoplasmic reticulum] + NADP+ [endoplasmic reticulum] + 0.052411 prot_Q9BYV7 [extracellular] -> 17alpha-hydroxypregnenolone [endoplasmic reticulum] + NADPH [endoplasmic reticulum] + O2 [endoplasmic reticulum]. (reversible) (No1), encoded by BCO2.
- dehydroepiandrosterone [endoplasmic reticulum] + NAD+ [endoplasmic reticulum] + 5.6805e-08 prot_P14060 [extracellular] -> 5-androstene-3,17-dione [endoplasmic reticulum] + H+ [endoplasmic reticulum] + NADH [endoplasmic reticulum]. (No1), encoded by HSD3B1.
- 5-androstene-3,17-dione [endoplasmic reticulum] + H+ [endoplasmic reticulum] + NAD+ [endoplasmic reticulum] + 2.0425e-05 prot_P14060 [extracellular] -> 4-androstene-3,17-dione [endoplasmic reticulum] + NADH [endoplasmic reticulum]. (No1), encoded by HSD3B1.
- 4-androstene-3,17-dione + H+ + NADPH -> pmet_HMR_1974 in the endoplasmic reticulum. (arm), encoded by HSD17B7 or HSD17B12 or AKR1C3 or HSD17B11 or HSD17B8.
- 0.00038052 prot_P56937 [extracellular] + pmet_HMR_1974 [endoplasmic reticulum] -> NADP+ [endoplasmic reticulum] + testosterone [endoplasmic reticulum]. (No1), encoded by HSD17B7.
- H+ + NADPH + testosterone -> pmet_HMR_1977 in the endoplasmic reticulum. (arm), encoded by SRD5A3 or SRD5A1 or SRD5A2.
- 5.6632e-07 prot_Q9H8P0 [extracellular] + pmet_HMR_1977 [endoplasmic reticulum] -> 5-alpha-dihydrotestosterone [endoplasmic reticulum] + NADP+ [endoplasmic reticulum]. (No1), encoded by SRD5A3.
- 5.6632e-07 prot_P18405 [extracellular] + pmet_HMR_1977 [endoplasmic reticulum] -> 5-alpha-dihydrotestosterone [endoplasmic reticulum] + NADP+ [endoplasmic reticulum]. (No2), encoded by SRD5A1.
- 5.6632e-07 prot_P31213 [extracellular] + pmet_HMR_1977 [endoplasmic reticulum] -> 5-alpha-dihydrotestosterone [endoplasmic reticulum] + NADP+ [endoplasmic reticulum]. (No3), encoded by SRD5A2.
- 4.7893e-05 prot_Q53GQ0 [extracellular] + pmet_HMR_1974 [endoplasmic reticulum] -> NADP+ [endoplasmic reticulum] + testosterone [endoplasmic reticulum]. (No2), encoded by HSD17B12.
- 0.0036075 prot_P42330 [extracellular] + pmet_HMR_1974 [endoplasmic reticulum] -> NADP+ [endoplasmic reticulum] + testosterone [endoplasmic reticulum]. (No3), encoded by AKR1C3.
- 4.7893e-05 prot_Q8NBQ5 [extracellular] + pmet_HMR_1974 [endoplasmic reticulum] -> NADP+ [endoplasmic reticulum] + testosterone [endoplasmic reticulum]. (No4), encoded by HSD17B11.
- 4.7893e-05 prot_Q92506 [extracellular] + pmet_HMR_1974 [endoplasmic reticulum] -> NADP+ [endoplasmic reticulum] + testosterone [endoplasmic reticulum]. (No5), encoded by HSD17B8.
- 4-androstene-3,17-dione + H+ + NADPH -> pmet_HMR_2015 in the endoplasmic reticulum. (arm), encoded by SRD5A3 or SRD5A1 or SRD5A2.
- 5.6632e-07 prot_Q9H8P0 [extracellular] + pmet_HMR_2015 [endoplasmic reticulum] -> 5alpha-androstane-3,17-dione [endoplasmic reticulum] + NADP+ [endoplasmic reticulum]. (No1), encoded by SRD5A3.
- 5alpha-androstane-3,17-dione [endoplasmic reticulum] + H+ [endoplasmic reticulum] + NADH [endoplasmic reticulum] + 5.4466e-07 prot_P42330 [extracellular] -> androsterone [endoplasmic reticulum] + NAD+ [endoplasmic reticulum]. (No1), encoded by AKR1C3.
- 5alpha-androstane-3,17-dione [endoplasmic reticulum] + H+ [endoplasmic reticulum] + NADPH [endoplasmic reticulum] + 1.5518e-06 prot_P42330 [extracellular] -> androsterone [endoplasmic reticulum] + NADP+ [endoplasmic reticulum]. (No1), encoded by AKR1C3.
- 5alpha-androstane-3,17-dione + NADP+ -> pmet_HMR_2015_REV in the endoplasmic reticulum. (reversible) (arm), encoded by SRD5A3 or SRD5A1 or SRD5A2.
- 5.6632e-07 prot_Q9H8P0 [extracellular] + pmet_HMR_2015_REV [endoplasmic reticulum] -> 4-androstene-3,17-dione [endoplasmic reticulum] + H+ [endoplasmic reticulum] + NADPH [endoplasmic reticulum]. (reversible) (No1), encoded by SRD5A3.
- 5.6632e-07 prot_P18405 [extracellular] + pmet_HMR_2015_REV [endoplasmic reticulum] -> 4-androstene-3,17-dione [endoplasmic reticulum] + H+ [endoplasmic reticulum] + NADPH [endoplasmic reticulum]. (reversible) (No2), encoded by SRD5A1.
- 5.6632e-07 prot_P31213 [extracellular] + pmet_HMR_2015_REV [endoplasmic reticulum] -> 4-androstene-3,17-dione [endoplasmic reticulum] + H+ [endoplasmic reticulum] + NADPH [endoplasmic reticulum]. (reversible) (No3), encoded by SRD5A2.
- 5.6632e-07 prot_P18405 [extracellular] + pmet_HMR_2015 [endoplasmic reticulum] -> 5alpha-androstane-3,17-dione [endoplasmic reticulum] + NADP+ [endoplasmic reticulum]. (No2), encoded by SRD5A1.
- 5.6632e-07 prot_P31213 [extracellular] + pmet_HMR_2015 [endoplasmic reticulum] -> 5alpha-androstane-3,17-dione [endoplasmic reticulum] + NADP+ [endoplasmic reticulum]. (No3), encoded by SRD5A2.